Lipopolysaccharide biosynthesis in Campylobacter jejuni subsp. doylei (strain ATCC BAA-1458 / RM4099 / 269.97)
Subsystem of Path2Models BMID000000141458, a genome-scale metabolic model of Campylobacter jejuni subsp. doylei (strain ATCC BAA-1458 / RM4099 / 269.97). It holds 21 reactions and 18 genes.
The model assigns no subsystems; reactions are grouped by the KEGG pathway of their KEGG reaction, so a group may be only a fragment of its pathway. Arrows are two-way because the pipeline did not curate directions.

1. D-glycero-beta-D-manno-heptose-7-phosphate aldose-ketose-isomerase, EC 5.3.1.28
   sedoheptulose 7-phosphate(2-) ⇌ D-glycero-beta-D-manno-heptose 7-phosphate  (intracellular)
   Genes: JJD26997_0579 or JJD26997_1756
   KEGG R05645

2. ATP:D-glycero-beta-D-manno-heptose 7-phosphate 1-phosphotransferase, EC 2.7.1.167
   H(+) + D-glycero-beta-D-manno-heptose 1,7-bisphosphate + ADP ⇌ D-glycero-beta-D-manno-heptose 7-phosphate + ATP  (intracellular)
   Genes: JJD26997_0578
   KEGG R05646

3. D-glycero-beta-D-manno-heptose 1,7-bisphosphate 7-phosphohydrolase, EC 3.1.3.82
   D-glycero-beta-D-manno-heptose 1,7-bisphosphate + H2O ⇌ D-glycero-beta-D-manno-heptose 1-phosphate + phosphate  (intracellular)
   Genes: JJD26997_0576
   KEGG R05647

4. ATP:D-glycero-beta-D-manno-heptose 1-phosphate adenylyltransferase, EC 2.7.7.70
   H(+) + D-glycero-beta-D-manno-heptose 1-phosphate + ATP ⇌ diphosphate(3-) + ADP-D-glycero-D-manno-heptose(2-)  (intracellular)
   Genes: JJD26997_0578
   KEGG R05644

5. ADP-D-glycero-D-manno-heptose 6-epimerase, EC 5.1.3.20
   ADP-D-glycero-D-manno-heptose(2-) ⇌ ADP-L-glycero-beta-D-manno-heptose  (intracellular)
   Genes: JJD26997_0577
   KEGG R05176

6. CTP:3-deoxy-D-manno-octulosonate cytidylyltransferase, EC 2.7.7.38
   H(+) + diphosphate(3-) + CMP-3-deoxy-D-manno-octulosonate ⇌ CTP(3-) + 3-deoxy-D-manno-octulosonate  (intracellular)
   Genes: JJD26997_1197
   KEGG R03351

7. 3-Deoxy-D-manno-octulosonate-8-phosphate 8-phosphohydrolase, EC 3.1.3.45
   phosphate + 3-deoxy-D-manno-octulosonate ⇌ 8-phosphonato-3-deoxy-D-manno-oct-2-ulosonate(3-) + H2O  (intracellular)
   Genes: JJD26997_1352
   KEGG R03350

8. phosphoenolpyruvate:D-arabinose-5-phosphate C-(1-carboxyvinyl)transferase (phosphate-hydrolysing, 2-carboxy-2-oxoethyl-forming), EC 2.5.1.55, 4.1.2.16
   D-arabinose 5-phosphate + H2O + phosphoenolpyruvate ⇌ 8-phosphonato-3-deoxy-D-manno-oct-2-ulosonate(3-) + phosphate  (intracellular)
   Genes: JJD26997_1574
   KEGG R03254

9. GTP:D-glycero-alpha-D-manno-heptose 1-phosphate guanylyltransferase, EC 2.7.7.71
   H(+) + D-glycero-alpha-D-manno-heptose 1-phosphate + GTP ⇌ diphosphate(3-) + GDP-D-glycero-alpha-D-manno-heptose  (intracellular)
   Genes: JJD26997_1755
   KEGG R09772

10. R05146, EC 2.3.1.-
   (KDO)2-(lauroyl)-lipid IVA + holo-[acyl-carrier protein] ⇌ a dodecanoyl-[acp] + (KDO)2-lipid IVA  (intracellular)
   Genes: JJD26997_0587
   KEGG R05146

11. CMP-3-deoxy-D-manno-oct-2-ulosonate:(KDO)-lipid IVA 3-deoxy-D-manno-oct-2-ulosonate transferase, EC 2.4.99.13
   H(+) + CMP + (KDO)2-lipid IVA ⇌ (KDO)-lipid IVA + CMP-3-deoxy-D-manno-octulosonate  (intracellular)
   Genes: JJD26997_1299
   KEGG R05074, R06285

12. CMP-3-deoxy-D-manno-oct-2-ulosonate:lipid IVA 3-deoxy-D-manno-oct-2-ulosonate transferase, EC 2.4.99.12
   H(+) + (KDO)-lipid IVA + CMP ⇌ lipid IVA(4-) + CMP-3-deoxy-D-manno-octulosonate  (intracellular)
   Genes: JJD26997_1299
   KEGG R04658

13. ATP:2,3,2',3'-tetrakis(3-hydroxytetradecanoyl)-D-glucosaminyl-beta-D-1,6-glucosaminyl-alpha-phosphate 4-O'-phosphotransferase, EC 2.7.1.130
   H(+) + lipid IVA(4-) + ADP ⇌ lipid A disaccharide + ATP  (intracellular)
   Genes: JJD26997_1199
   KEGG R04657

14. UDP-2,3-bis(3-hydroxytetradecanoyl)glucosamine:2,3-bis-(3-hydroxytetradecanoyl)-alpha-D-glucosaminyl-1-phosphate 2,3-bis(3-hydroxytetradecanoyl)-glucosaminyltransferase, EC 2.4.1.182
   H(+) + lipid A disaccharide + UDP ⇌ UDP-2,3-bis(3-hydroxytetradecanoyl)-D-glucosamine(2-) + lipid X(2-)  (intracellular)
   Genes: JJD26997_1683
   KEGG R04606

15. UDP-2,3-bis[(3R)-3-hydroxymyristoyl]-alpha-D-glucosamine 2,3-bis[(3R)-3-hydroxymyristoyl]-beta-D-glucosaminyl 1-phosphate phosphohydrolase, EC 3.6.1.54
   2 H(+) + lipid X(2-) + UMP(2-) ⇌ UDP-2,3-bis(3-hydroxytetradecanoyl)-D-glucosamine(2-) + H2O  (intracellular)
   Genes: JJD26997_1685
   KEGG R04549

16. (3R)-3-hydroxymyristoyl-[acyl-carrier protein]:UDP-3-O-[(3R)-3-hydroxymyristoyl]-alpha-D-glucosamine N-acetyltransferase, EC 2.3.1.191
   UDP-2,3-bis(3-hydroxytetradecanoyl)-D-glucosamine(2-) + holo-[acyl-carrier protein] ⇌ (3R)-3-Hydroxytetradecanoyl-[acyl-carrier protein] + UDP-3-O-[(3R)-3-hydroxytetradecanoyl]-D-glucosamine(1-)  (intracellular)
   Genes: JJD26997_1093
   KEGG R04550

17. (R)-3-Hydroxytetradecanoly-[acyl-carrier-protein]:UDP-N-acetyl-glucosamine 3-O-(3-hydroxytetradecanoyl)transferase, EC 2.3.1.129
   UDP-3-O-[(3R)-3-hydroxytetradecanoyl]-N-acetyl-alpha-D-glucosamine + holo-[acyl-carrier protein] ⇌ (3R)-3-Hydroxytetradecanoyl-[acyl-carrier protein] + UDP-N-acetyl-alpha-D-glucosamine(2-)  (intracellular)
   Genes: JJD26997_1696
   KEGG R04567

18. UDP-3-O-[(3R)-3-hydroxymyristoyl]-N-acetylglucosamine amidohydrolase, EC 3.5.1.108
   H2O + UDP-3-O-[(3R)-3-hydroxytetradecanoyl]-N-acetyl-alpha-D-glucosamine ⇌ UDP-3-O-[(3R)-3-hydroxytetradecanoyl]-D-glucosamine(1-) + acetate  (intracellular)
   Genes: JJD26997_0145
   KEGG R04587

19. ATP:D-glycero-alpha-D-manno-heptose 7-phosphate 1-phosphotransferase, EC 2.7.1.168
   H(+) + D-glycero-alpha-D-manno-heptose 1,7-bisphosphate + ADP ⇌ ATP + D-glycero-alpha-D-manno-heptose 7-phosphate  (intracellular)
   Genes: JJD26997_1759
   KEGG R09770

20. D-glycero-alpha-D-manno-heptose 7-phosphate aldose-ketose-isomerase, EC 5.3.1.28
   sedoheptulose 7-phosphate(2-) ⇌ D-glycero-alpha-D-manno-heptose 7-phosphate  (intracellular)
   Genes: JJD26997_0579 or JJD26997_1756
   KEGG R09769

21. D-glycero-alpha-D-manno-heptose 1,7-bisphosphate 7-phosphohydrolase, EC 3.1.3.83
   H2O + D-glycero-alpha-D-manno-heptose 1,7-bisphosphate ⇌ D-glycero-alpha-D-manno-heptose 1-phosphate + phosphate  (intracellular)
   Genes: JJD26997_0576
   KEGG R09771

Genes: JJD26997_1197, JJD26997_1352, JJD26997_1199, JJD26997_1683, JJD26997_0579, JJD26997_1756, JJD26997_0576, JJD26997_0578, JJD26997_0587, JJD26997_1299, JJD26997_0577, JJD26997_1685, JJD26997_1574, JJD26997_1093, JJD26997_0145, JJD26997_1696, JJD26997_1759, JJD26997_1755